Metabolism of xenobiotics by cytochrome P450 in an organism or community that the file does not name
Subsystem of salu_target_model_sco (kaist-sbml/gem), a genome-scale metabolic model of an organism or community that the file does not name. It holds 28 reactions and 10 genes.

- H2O + 7,12-Dimethylbenz[a]anthracene 5,6-oxide <=> trans-5,6-Dihydro-5,6-dihydroxy-7,12-dimethylbenz[a]anthracene in the cytoplasm. microsomal epoxide hydrolase, encoded by DC74_1578.
- 1-Nitronaphthalene-5,6-oxide + H2O <=> 1-Nitro-5,6-dihydroxy-dihydronaphthalene in the cytoplasm. 1-nitronaphthalene-5,6-oxide hydrolase, encoded by DC74_1578.
- S-(Formylmethyl)glutathione + H+ + bromide <=> 2-Bromoacetaldehyde + Reduced glutathione in the cytoplasm. 2-bromoacetaldehyde:glutathione S-(formylmethyl)transferase, encoded by DC74_2548 or DC74_1998 or DC74_2511 or DC74_2896 or DC74_6445 or DC74_7690 or DC74_5580 or DC74_2372 or DC74_3155.
- Reduced glutathione + Bromobenzene-2,3-oxide <=> 2,3-Dihydro-2-S-glutathionyl-3-hydroxy bromobenzene in the cytoplasm. 2,3-dihydro-2-S-glutathionyl-3-hydroxy bromobenzene glutathione-lyase (epoxide-forming), encoded by DC74_2548 or DC74_1998 or DC74_2511 or DC74_2896 or DC74_6445 or DC74_7690 or DC74_5580 or DC74_2372 or DC74_3155.
- Reduced glutathione + naphthalene 1,2-oxide <=> (1R)-Glutathionyl-(2R)-hydroxy-1,2-dihydronaphthalene in the cytoplasm. (1R)-glutathionyl-(2R)-hydroxy-1,2-dihydronaphthalene glutathione-lyase (epoxide-forming), encoded by DC74_2548 or DC74_1998 or DC74_2511 or DC74_2896 or DC74_6445 or DC74_7690 or DC74_5580 or DC74_2372 or DC74_3155.
- (1R,2S)-naphthalene 1,2-oxide + Reduced glutathione <=> (1R)-Hydroxy-(2R)-glutathionyl-1,2-dihydronaphthalene in the cytoplasm. (1R)-hydroxy-(2R)-glutathionyl-1,2-dihydronaphthalene glutathione-lyase (epoxide-forming), encoded by DC74_2548 or DC74_1998 or DC74_2511 or DC74_2896 or DC74_6445 or DC74_7690 or DC74_5580 or DC74_2372 or DC74_3155.
- naphthalene 1,2-oxide + Reduced glutathione <=> (1S)-Hydroxy-(2S)-glutathionyl-1,2-dihydronaphthalene in the cytoplasm. (1S)-hydroxy-(2S)-glutathionyl-1,2-dihydronaphthalene glutathione-lyase (epoxide-forming), encoded by DC74_2548 or DC74_1998 or DC74_2511 or DC74_2896 or DC74_6445 or DC74_7690 or DC74_5580 or DC74_2372 or DC74_3155.
- Bromobenzene-3,4-oxide + Reduced glutathione <=> 3,4-Dihydro-3-hydroxy-4-S-glutathionyl bromobenzene in the cytoplasm. 3,4-dihydro-3-hydroxy-4-S-glutathionyl bromobenzene glutathione-lyase (epoxide-forming), encoded by DC74_2548 or DC74_1998 or DC74_2511 or DC74_2896 or DC74_6445 or DC74_7690 or DC74_5580 or DC74_2372 or DC74_3155.
- 1-Nitronaphthalene-7,8-oxide + Reduced glutathione <=> 1-Nitro-7-hydroxy-8-glutathionyl-7,8-dihydronaphthalene in the cytoplasm. 1-nitro-7-hydroxy-8-glutathionyl-7,8-dihydronaphthalene glutathione-lyase (epoxide-forming), encoded by DC74_2548 or DC74_1998 or DC74_2511 or DC74_2896 or DC74_6445 or DC74_7690 or DC74_5580 or DC74_2372 or DC74_3155.
- 1-Nitronaphthalene-5,6-oxide + Reduced glutathione <=> 1-Nitro-5-glutathionyl-6-hydroxy-5,6-dihydronaphthalene in the cytoplasm. 1-nitro-5-glutathionyl-6-hydroxy-5,6-dihydronaphthalene glutathione-lyase (epoxide-forming), encoded by DC74_2548 or DC74_1998 or DC74_2511 or DC74_2896 or DC74_6445 or DC74_7690 or DC74_5580 or DC74_2372 or DC74_3155.
- 1-Nitronaphthalene-5,6-oxide + Reduced glutathione <=> 1-Nitro-5-hydroxy-6-glutathionyl-5,6-dihydronaphthalene in the cytoplasm. 1-nitro-5-hydroxy-6-glutathionyl-5,6-dihydronaphthalene glutathione-lyase (epoxide-forming), encoded by DC74_2548 or DC74_1998 or DC74_2511 or DC74_2896 or DC74_6445 or DC74_7690 or DC74_5580 or DC74_2372 or DC74_3155.
- Reduced glutathione + 1-Nitronaphthalene-7,8-oxide <=> 1-Nitro-7-glutathionyl-8-hydroxy-7,8-dihydronaphthalene in the cytoplasm. 1-nitro-7-glutathionyl-8-hydroxy-7,8-dihydronaphthalene glutathione-lyase (epoxide-forming), encoded by DC74_2548 or DC74_1998 or DC74_2511 or DC74_2896 or DC74_6445 or DC74_7690 or DC74_5580 or DC74_2372 or DC74_3155.
- H+ + 2 bromide + Glutathione episulfonium ion <=> Reduced glutathione + 1,2-dibromoethane in the cytoplasm. 1,2-dibromoethane:glutathione ethylenetransferase (episulfonium-forming), encoded by DC74_2548 or DC74_1998 or DC74_2511 or DC74_2896 or DC74_6445 or DC74_7690 or DC74_5580 or DC74_2372 or DC74_3155.
- H+ + Chloride + 2-(S-Glutathionyl)acetyl chloride <=> 1,1-Dichloroethylene epoxide + Reduced glutathione in the cytoplasm. 1,1-dichloroethylene-epoxide:glutathione S-(chloroepoxyethyl)transferase [2-(S-glutathionyl)acetyl-chloride-forming], encoded by DC74_2548 or DC74_1998 or DC74_2511 or DC74_2896 or DC74_6445 or DC74_7690 or DC74_5580 or DC74_2372 or DC74_3155.
- H+ + Chloride + S-(2-Chloroacetyl)glutathione <=> Chloroacetyl chloride + Reduced glutathione in the cytoplasm. chloroacetyl-chloride:glutathione S-chloroacetyltransferase, encoded by DC74_2548 or DC74_1998 or DC74_2511 or DC74_2896 or DC74_6445 or DC74_7690 or DC74_5580 or DC74_2372 or DC74_3155.
- H+ + 2-(S-Glutathionyl)acetyl glutathione + Chloride <=> Reduced glutathione + 2-(S-Glutathionyl)acetyl chloride in the cytoplasm. 2-(S-glutathionyl)acetyl-chloride:glutathione 2-(S-glutathionyl)acetyltransferase, encoded by DC74_2548 or DC74_1998 or DC74_2511 or DC74_2896 or DC74_6445 or DC74_7690 or DC74_5580 or DC74_2372 or DC74_3155.
- Reduced glutathione + 2,2-Dichloroacetaldehyde <=> S-(2,2-Dichloro-1-hydroxy)ethyl glutathione in the cytoplasm. S-(2,2-dichloro-1-hydroxy)ethyl-glutathione 2,2-dichloroacetaldehyde-lyase (glutathione-forming), encoded by DC74_2548 or DC74_1998 or DC74_2511 or DC74_2896 or DC74_6445 or DC74_7690 or DC74_5580 or DC74_2372 or DC74_3155.
- H+ + S-(1,2-Dichlorovinyl)glutathione + Chloride <=> trichloroethene + Reduced glutathione in the cytoplasm. trichloroethene:glutathione S-(1,2-dichlorovinyl)transferase, encoded by DC74_2548 or DC74_1998 or DC74_2511 or DC74_2896 or DC74_6445 or DC74_7690 or DC74_5580 or DC74_2372 or DC74_3155.
- 8,9-dihydro-8-(S-glutathionyl)-9-hydroxyaflatoxin B1 <=> aflatoxin B1 exo-8,9-epoxide + Reduced glutathione in the cytoplasm. glutathione-S-transferase, encoded by DC74_2548 or DC74_1998 or DC74_2511 or DC74_2896 or DC74_6445 or DC74_7690 or DC74_5580 or DC74_2372 or DC74_3155.
- H2O + aflatoxin B1 exo-8,9-epoxide <=> aflatoxin B1 8,9-dihydrodiol in the cytoplasm. epoxide hydrolase, encoded by DC74_1578.
- Benzo[a]pyrene-4,5-oxide + Reduced glutathione <=> 4,5-Dihydro-4-hydroxy-5-S-glutathionyl-benzo[a]pyrene in the cytoplasm. 4,5-dihydro-4-hydroxy-5-S-glutathionyl-benzo[a]pyrene glutathione-lyase (epoxide-forming), encoded by DC74_2548 or DC74_1998 or DC74_2511 or DC74_2896 or DC74_6445 or DC74_7690 or DC74_5580 or DC74_2372 or DC74_3155.
- H2O + 7,8-dihydro-7-hydroxy-8S-glutathionylbenzo[a]pyrene <=> Benzo[a]pyrene-7,8-diol + Reduced glutathione in the cytoplasm. 7,8-dihydro-7-hydroxy-8-S-glutathionyl-benzo[a]pyrene hydrolase, encoded by DC74_2548 or DC74_1998 or DC74_2511 or DC74_2896 or DC74_6445 or DC74_7690 or DC74_5580 or DC74_2372 or DC74_3155.
- H2O + Benzo[a]pyrene-7,8-oxide <=> Benzo[a]pyrene-7,8-diol in the cytoplasm. benzo[a]pyrene-7,8-oxide hydrolase, encoded by DC74_1578.
- H2O + Bromobenzene-3,4-oxide <=> Bromobenzene-3,4-dihydrodiol in the cytoplasm. bromobenzene-3,4-oxide hydrolase, encoded by DC74_1578.
- H2O + Bromobenzene-2,3-oxide <=> Bromobenzene-2,3-dihydrodiol in the cytoplasm. bromobenzene-2,3-oxide hydrolase, encoded by DC74_1578.
- H2O + 1a,11b-Dihydro-4,9-dimethylbenz[a]anthra[3,4-b]oxirene <=> trans-3,4-Dihydro-3,4-dihydroxy-7,12-dimethylbenz[a]anthracene in the cytoplasm. microsomal epoxide hydrolase, encoded by DC74_1578.
- H2O + (1R,2S)-naphthalene 1,2-oxide <=> 1,2-dihydronaphthalene-1,2-diol in the cytoplasm. (1R,2S)-naphthalene 1,2-oxide hydrolase, encoded by DC74_1578.
- H2O + naphthalene 1,2-oxide <=> 1,2-dihydronaphthalene-1,2-diol in the cytoplasm. (1S,2R)-naphthalene 1,2-oxide hydrolase, encoded by DC74_1578.

Genes: DC74_2548, DC74_1998, DC74_2511, DC74_2896, DC74_6445, DC74_7690, DC74_5580, DC74_2372, DC74_3155, DC74_1578